Organism: Mus musculus
Category: Metabolic

Description
A triglyceride (TG, triacylglycerol, TAG, or triacylglyceride) is an ester derived from glycerol and three fatty acids. Triglycerides are the main constituents of body fat in humans and other animals, as well as vegetable fat. They are also present in the blood to enable the bidirectional transference of adipose fat and blood glucose from the liver, and are a major component of human skin oils (Wikipedia). De novo biosynthesis of triglycerides is also known as the phosphatidic acid pathway, and it is mainly associated with the liver and adipose tissue. All membrane-localized enzymes are coloured dark green in the image. First, dihydroxyacetone phosphate (or glycerone phosphate) from glycolysis is used by the cytosolic enzyme glycerol-3-phosphate dehydrogenase [NAD(+)] to synthesize sn-glycerol 3-phosphate. Second, the mitochondrial outer membrane enzyme glycerol-3-phosphate acyltransferase esterifies an acyl-group to the sn-1 position of sn-glycerol 3-phosphate to form 1-acyl-sn-glycerol 3-phosphate (lysophosphatidic acid or LPA). The next three steps are localized to the endoplasmic reticulum membrane. The enzyme 1-acyl-sn-glycerol-3-phosphate acyltransferase converts LPA into phosphatidic acid (1,2-diacyl-sn-glycerol 3-phosphate) by esterifying an acyl-group to the sn-2 position of the glycerol backbone. Next, magnesium-dependent phosphatidate phosphatase catalyzes the conversion of phosphatidic acid into diacylglycerol. Last, the enzyme diacylglycerol O-acyltransferase synthesizes triacylglycerol from diacylglycerol and a fatty acyl-CoA.

Proteins
Diacylglycerol O-acyltransferase 1 (Dgat1, Q9Z2A7); Glycerol-3-phosphate acyltransferase 1, mitochondrial (Gpam, Q61586); Phosphatidate phosphatase LPIN1 (Lpin1, Q91ZP3); 1-acyl-sn-glycerol-3-phosphate acyltransferase beta (Agpat2, Q8K3K7); Glycerol-3-phosphate dehydrogenase [NAD(+)], cytoplasmic (Gpd1, P13707)

Metabolites
Arachidonyl-CoA; Coenzyme A; DG(16:0/20:4(5Z,8Z,11Z,14Z)/0:0); Dihydroxyacetone phosphate; Glycerol 3-phosphate; Hydrogen Ion; LPA(16:0/0:0); NAD; NADH; PA(16:0/20:4(5Z,8Z,11Z,14Z)); Palmityl-CoA; Phosphate; TG(16:0/20:4(5Z,8Z,11Z,14Z)/24:0); Tetracosanoyl-CoA; Water

Reactions
1. NADH + Dihydroxyacetone phosphate + Hydrogen Ion => NAD + Glycerol 3-phosphate; enzyme: Glycerol-3-phosphate dehydrogenase [NAD(+)], cytoplasmic (Gpd1)
2. Palmityl-CoA + Glycerol 3-phosphate => Coenzyme A + LPA(16:0/0:0); enzyme: Glycerol-3-phosphate acyltransferase 1, mitochondrial (Gpam)
3. Transport: LPA(16:0/0:0) [Mitochondrial Outer Membrane] => LPA(16:0/0:0) [Endoplasmic Reticulum Membrane]
4. Arachidonyl-CoA + LPA(16:0/0:0) => Coenzyme A + PA(16:0/20:4(5Z,8Z,11Z,14Z)); enzyme: 1-acyl-sn-glycerol-3-phosphate acyltransferase beta (Agpat2)
5. Water + PA(16:0/20:4(5Z,8Z,11Z,14Z)) => DG(16:0/20:4(5Z,8Z,11Z,14Z)/0:0) + Phosphate; enzyme: Phosphatidate phosphatase LPIN1 (Lpin1)
6. Tetracosanoyl-CoA + DG(16:0/20:4(5Z,8Z,11Z,14Z)/0:0) => Coenzyme A + TG(16:0/20:4(5Z,8Z,11Z,14Z)/24:0); enzyme: Diacylglycerol O-acyltransferase 1 (Dgat1)

Linked pathways
Glycolysis via Dihydroxyacetone phosphate

Pathway: De Novo Triacylglycerol Biosynthesis TG(16:0/20:4(5Z,8Z,11Z,14Z)/24:0) (SMP0065404, PW066414)